Vibrio natriegens (jmcamza/biotech-strains-gems), a genome-scale metabolic model of Vibrio natriegens: subsystems with one or two reactions
The model file names no subsystems; reactions are grouped by the subsystem or pathway that their identifiers have in BiGG, VMH, KEGG or MetaCyc, so a group may be only a fragment of its pathway.

Benzoate degradation
1. 3-oxoadipyl-CoA thiolase (3OXCOAT), EC 2.3.1.174
   Coenzyme A + 3-Oxoadipyl-CoA → Acetyl-CoA + Succinyl-CoA  (cytosol)
   Genes: WP_031779209.1 or WP_065303378.1

Urea cycle and metabolism of amino groups
1. 4-Aminobutyraldehyde:NAD+ oxidoreductase (4ABUTD), EC 1.2.1.3
   4-Aminobutanal + H2O + Nicotinamide adenine dinucleotide phosphate → 4-Aminobutanoate + 2 H+ + Nicotinamide adenine dinucleotide phosphate - reduced  (cytosol)
   Genes: WP_014231945.1 or WP_065303089.1

Propanoate metabolism
1. Acetyl-CoA synthase (propionate) (ACS2), EC 6.2.1.17
   ATP + Coenzyme A + Propionate (n-C3:0) → AMP + Propanoyl-CoA + Diphosphate  (cytosol)
   Genes: WP_065302462.1 or WP_065303667.1
2. (S)-Methylmalonate semialdehyde:NAD+ oxidoreductase (CoA-propanoylating) (MMTSAO), EC 1.2.1.27
   Coenzyme A + Nicotinamide adenine dinucleotide + (S)-Methylmalonate semialdehyde → CO2 + Nicotinamide adenine dinucleotide - reduced + Propanoyl-CoA  (cytosol)
   Genes: WP_014232078.1 or WP_065303133.1 or WP_065304029.1

IMP Biosynthesis
1. Phosphoribosylaminoimidazole carboxylase (AIRCr), EC 4.1.1.21
   5-amino-1-(5-phospho-D-ribosyl)imidazole + CO2 ⇌ 5-amino-1-(5-phospho-D-ribosyl)imidazole-4-carboxylate + H+  (cytosol)
   Genes: WP_005394016.1 and WP_065303037.1

Stickland Reaction
1. D-alanine transaminase (ALATA_D), EC 2.6.1.21
   2-Oxoglutarate + D-Alanine ⇌ D-Glutamate + Pyruvate  (cytosol)
   Genes: WP_065303890.1

Redox Metabolism
1. Aldehyde dehydrogenase  formaldehyde  NAD (ALDD1), EC 1.2.1.46
   Formaldehyde + H2O + Nicotinamide adenine dinucleotide → Formate + 2 H+ + Nicotinamide adenine dinucleotide - reduced  (cytosol)
   Genes: WP_065301310.1 or WP_065303942.1

Sulfur metabolism
1. Aminoacetaldehyde oxidation (ALDD31)
   Aminoacetaldehyde + H2O + Nicotinamide adenine dinucleotide → Glycine + 2 H+ + Nicotinamide adenine dinucleotide - reduced  (cytosol)
   Genes: WP_014231945.1 or WP_065303089.1
2. Sulfite reductase (NADPH2) (SULRi), EC 1.8.1.2
   5 H+ + 3 Nicotinamide adenine dinucleotide phosphate - reduced + Sulfite → 3 H2O + Hydrogen sulfide + 3 Nicotinamide adenine dinucleotide phosphate  (cytosol)
   Genes: WP_014233128.1 and WP_014233129.1

ATP-driven transport
1. L-arginine transport via ABC system (ARGabc), EC 3.6.3.21
   ATP [cytosol] + H2O [cytosol] + L-Arginine [extracellular space] → ADP [cytosol] + L-Arginine [cytosol] + H+ [cytosol] + Phosphate [cytosol]
   Genes: WP_020335984.1 and WP_031779261.1 and WP_065298501.1 and WP_065303755.1
2. Raffinose transport via ABC system (import) (RAFFabc)
   ATP [cytosol] + H2O [cytosol] + Raffinose [extracellular space] → ADP [cytosol] + H+ [cytosol] + Phosphate [cytosol] + Raffinose [cytosol]

ARG transport
1. Arginine/ornithine antiporter (ARGORNt7)
   Ornithine [cytosol] + L-Arginine [extracellular space] ⇌ L-Arginine [cytosol] + Ornithine [extracellular space]
   Genes: WP_065303697.1

Glycine, serine and threonine metabolism
1. Betaine-aldehyde dehydrogenase (BETALDHx), EC 1.2.1.8
   Betaine aldehyde + H2O + Nicotinamide adenine dinucleotide → Glycine betaine + 2 H+ + Nicotinamide adenine dinucleotide - reduced  (cytosol)
   Genes: WP_020333793.1 or WP_065303942.1

Alternate Carbon and Nitrogen source, Amines and Polyamines Metabolism
1. Betaine-aldehyde dehydrogenase (BETALDHy), EC 1.2.1.8
   Betaine aldehyde + H2O + Nicotinamide adenine dinucleotide phosphate → Glycine betaine + 2 H+ + Nicotinamide adenine dinucleotide phosphate - reduced  (cytosol)
   Genes: WP_020333793.1
2. CHOLINE-SULFATASE-RXN (CHOLSH), EC 3.1.6.6
   H2O + Choline sulfate → Choline + H+ + Sulfate  (cytosol)
   Genes: WP_065303157.1

Cellulose Metabolism
1. Cellobiose phosphorylase (CEPA), EC 2.4.1.20
   Phosphate + Cellobiose ⇌ D-Glucose 1-phosphate + D-Glucose  (cytosol)
   Genes: WP_065302850.1

Other Amino Acid Metabolism
1. Choline dehydrogenase (CHOLD), EC 1.1.1.1
   Choline + Nicotinamide adenine dinucleotide → Betaine aldehyde + H+ + Nicotinamide adenine dinucleotide - reduced  (cytosol)
   Genes: WP_014232554.1 or WP_065303463.1 or WP_065303840.1
2. D amino acid oxidase (DALAOX), EC 1.4.3.3
   D-Alanine + H2O + O2 → Hydrogen peroxide + Ammonium + Pyruvate  (cytosol)
   Genes: WP_065303550.1

Nucleotide Metabolism
1. CMP deaminase (CMPDAi), EC 3.5.4.12
   CMP + H+ + H2O → Ammonium + UMP  (cytosol)
   Genes: WP_014233800.1
2. 5-Methylcytosine aminohydrolase (MCSNAH), EC 3.5.4.1
   H+ + H2O + 5-Methylcytosine ⇌ Ammonium + Thymine  (cytosol)
   Genes: WP_081280993.1

Nucleotides
1. Adenylate kinase (CPK1)
   CMP + CTP ⇌ 2 CDP  (cytosol)
   Genes: WP_014231127.1
2. Adenylate kinase (CYTK2_1)
   CTP + DCMP ⇌ CDP + DCDP  (cytosol)
   Genes: WP_014231127.1

Pyrimidine metabolism
1. DCMP deaminase (DCMPDA), EC 3.5.4.12
   DCMP + H+ + H2O ⇌ DUMP + Ammonium  (cytosol)
   Genes: WP_014233800.1

Riboflavin metabolism
1. GTP cyclohydrolase II (GTPCII)
   GTP + 3 H2O → Formate + 2 H+ + Diphosphate + 2 5 Diamino 6 hydroxy 4 5 phosphoribosylamino pyrimidine  (cytosol)
   Genes: WP_014231011.1 or WP_020335545.1
2. Diaminohydroxyphosphoribosylaminopyrimidine deaminase (DHPPDA)
   H+ + H2O + 2 5 Diamino 6 hydroxy 4 5 phosphoribosylamino pyrimidine → 5-Amino-6-(5'-phosphoribosylamino)uracil + Ammonium  (cytosol)
   Genes: WP_014234077.1

Tetrahydrobiopterin
1. 6,7-dihydropteridine reductase (DHPR), EC 1.5.1.34
   H+ + Nicotinamide adenine dinucleotide - reduced + 6,7-Dihydrobiopterin → Nicotinamide adenine dinucleotide + Tetrahydrobiopterin  (cytosol)
   Genes: WP_020336371.1

Pyrimidine catabolism
1. Dihydrouracil dehydrogenase (NADP) (DURAD), EC 1.3.1.2
   5,6-dihydrouracil + Nicotinamide adenine dinucleotide phosphate ⇌ H+ + Nicotinamide adenine dinucleotide phosphate - reduced + Uracil  (cytosol)
   Genes: WP_020335657.1

Methane metabolism
1. Formate dehydrogenase (FDH), EC 1.2.1.2
   Formate + Nicotinamide adenine dinucleotide → CO2 + Nicotinamide adenine dinucleotide - reduced  (cytosol)
   Genes: WP_014234191.1 and WP_065301145.1

Wood Ljungadhl Pathway
1. Formate Dehydrogenase(Ferredoxin dependent) (FDH7)
   CO2 + H+ + Ferredoxin (reduced form 4:2) → Formate + Ferredoxin (oxidized form 4:2)  (cytosol)
   Genes: WP_065303866.1

Phosphate and sulfur
1. FMN dependent monooxygenase  taurine (FDMO4_1)
   O2 + Taurine + Flavin mononucleotide reduced → FMN + H+ + H2O + Sulfite + Aminoacetaldehyde  (cytosol)
2. Sulfite reductase  NADPH2 (SULR_1), EC 1.8.1.2
   4 H+ + 3 Nicotinamide adenine dinucleotide phosphate - reduced + Sulfite → 3 H2O + Hydrogen sulfide + 3 Nicotinamide adenine dinucleotide phosphate  (cytosol)
   Genes: WP_065303048.1

Iron uptake and metabolism
1. Flavodoxin reductase (NADPH) (FLDR2)
   2 Flavodoxin semi oxidized + Nicotinamide adenine dinucleotide phosphate - reduced → 2 Flavodoxin reduced + H+ + Nicotinamide adenine dinucleotide phosphate  (cytosol)
   Genes: (WP_014231139.1 and WP_065303978.1) or (WP_065301973.1 and WP_065303978.1)

Membrane bioenergetics
1. FMN reductase  NADPH dependent (FMNRy)
   FMN + H+ + Nicotinamide adenine dinucleotide phosphate - reduced → Nicotinamide adenine dinucleotide phosphate + Flavin mononucleotide reduced  (cytosol)
   Genes: WP_065303982.1

Central Metabolism
1. Glycerol-3-phosphate dehydrogenase (FAD) (G3PD), EC 1.1.99.5
   Flavin adenine dinucleotide oxidized + Glycerol 3-phosphate → Dihydroxyacetone phosphate + Flavin adenine dinucleotide reduced  (cytosol)
   Genes: WP_014232828.1
2. Inositol 2-dehydrogenase (INS2D), EC 1.1.1.18
   Myo-Inositol + Nicotinamide adenine dinucleotide → H+ + Nicotinamide adenine dinucleotide - reduced + 2-Inosose  (cytosol)
   Genes: WP_014232084.1 or WP_014234524.1 or WP_020334231.1

Glucan Metabolism
1. Glucan hydrolysis by beta-1,4- and beta-1,3 glucosidase (GLS)
   3 H2O + Beta-1,3/1,4-glucan (Barley, n=4, Glc beta1->3,4 Glc) → 4 D-Glucose  (cytosol)
   Genes: WP_065302331.1 or WP_065303735.1 or WP_065303876.1
2. Glucan hydrolysis by beta-1,4- and beta-1,3 glucosidase (GLS2)
   5 H2O + Beta-1,3/1,4-glucan (Barley, n=6, Glc beta1->3,4 Glc) → 6 D-Glucose  (cytosol)
   Genes: WP_065302331.1 or WP_065303735.1 or WP_065303876.1

Calvin cycle/Pentose phosphate pathway
1. Glyoxalase I; Ni-dependent (GLYOX_1), EC 4.4.1.5
   (R)-S-Lactoylglutathione ⇌ Reduced glutathione + Methylglyoxal  (cytosol)
   Genes: WP_065302660.1
2. Phosphoribulokinase (PRUK), EC 2.7.1.19
   ATP + D-Ribulose 5-phosphate → ADP + H+ + D-Ribulose 1,5-bisphosphate  (cytosol)
   Genes: WP_014233188.1

Glutathione metabolism
1. Glutathione peridoxase (GTHPi), EC 1.11.1.9
   2 Reduced glutathione + Hydrogen peroxide → Oxidized glutathione + 2 H2O  (cytosol)
   Genes: WP_065303334.1

Nitrite metabolism
1. Hydroxylamine reductase (HAMR), EC 1.7.99.1
   2 H+ + Nicotinamide adenine dinucleotide - reduced + Hydroxylamine → H2O + Nicotinamide adenine dinucleotide + Ammonium  (cytosol)
   Genes: WP_065302210.1
2. NTRARz
   Nitrate + Reduced thioredoxin → H2O + Nitrite + Oxidized thioredoxin  (cytosol)
   Genes: WP_014230916.1

Tyrosine metabolism
1. 2-hydroxyhepta-2,4-diene-1,7-dioate isomerase (HHDDI)
   2-Hydroxyhepta-2-4-dienedioate ⇌ 2-Oxohept-3-ene-1,7-dioate  (cytosol)
   Genes: WP_065303856.1

Terpenoid backbone biosynthesis
1. Hydroxymethylglutaryl-CoA lyase (HMGL), EC 4.1.3.4
   Hydroxymethylglutaryl CoA C27H39N7O20P3S → Acetoacetate + Acetyl-CoA  (cytosol)
   Genes: WP_065303456.1 or WP_065303709.1

Channel-type facilitator
1. Potassium transport out via proton antiport (Kt3r)
   Potassium [cytosol] + H+ [extracellular space] → H+ [cytosol] + Potassium [extracellular space]
   Genes: WP_014234490.1 or WP_014234491.1 or WP_065303718.1 or WP_065303719.1 or WP_065304030.1

Laminarine Metabolism
1. Laminaribiase (LMN2)
   H2O + Laminaribiose → 2 D-Glucose  (cytosol)
   Genes: WP_065302331.1 or WP_065303876.1
2. Laminarinase (extracellular) (LMNe)
   14 H2O + Laminarin (n=30 repeat units, beta -1,3 glc) → 15 Laminaribiose  (extracellular space)
   Genes: WP_065303735.1

Polyprenyl Metabolism
1. 2C-methyl-D-erythritol 2,4 cyclodiphosphate dehydratase (MECDPDH)
   2-C-methyl-D-erythritol 2,4-cyclodiphosphate + H+ → 1-hydroxy-2-methyl-2-(E)-butenyl 4-diphosphate + H2O  (cytosol)
   Genes: WP_014230940.1

Inositol Metabolism
1. Methylmalonate-semialdehyde dehydrogenase (malonic semialdehyde) (MMSAD3), EC 1.2.1.27
   Coenzyme A + Malonate semialdehyde + Nicotinamide adenine dinucleotide → Acetyl-CoA + CO2 + Nicotinamide adenine dinucleotide - reduced  (cytosol)
   Genes: WP_014232078.1

Other
1. Ammomnium proton dissociation (NH3c)
   H+ + Ammonia ⇌ Ammonium  (cytosol)
   Genes: none (spontaneous)

Biomass and maintenance functions
1. Nucleoside-triphosphatase (ATP) (NTP1), EC 3.6.4.9
   ATP + H2O → ADP + H+ + Phosphate  (cytosol)
   Genes: WP_065297471.1 or WP_065301990.1 or WP_065302838.1
2. ATP maintenance requirement (ATPM), EC 3.6.1.15, 3.6.1.3, 3.6.1.5
   ATP + H2O → ADP + H+ + Phosphate  (cytosol)
   Genes: none (spontaneous)

Nitrate Reduction Pathway
1. Nitrite Reductase (hydroxylamine forming) (NTRIR5)
   5 H+ + Nitrite + 2 Ferredoxin (reduced form 4:2) → H2O + 2 Ferredoxin (oxidized form 4:2) + Hydroxylamine  (cytosol)

Aromatic Acid Breakdown
1. Phenylacetic acid transport via outer membrane porin (PACt1)
   Phenylacetic acid [extracellular space] ⇌ Phenylacetic acid [periplasm]
   Genes: WP_065298280.1 or WP_065302839.1 or WP_065303233.1 or WP_065303664.1

Homogentisate Pathway
1. L-Phenylalanine,tetrahydrobiopterin:oxygen oxidoreductase (4-hydroxylating) Phenylalanine, tyrosine and tryptophan biosynthesis EC:1.14.16.1 (PHETHPTOX)
   O2 + L-Phenylalanine + Tetrahydrobiopterin → H2O + L-Tyrosine + 6,7-Dihydrobiopterin  (cytosol)
   Genes: WP_014234614.1

Respiration
1. Polyphosphate kinase (PPK2r)
   ATP + Diphosphate → ADP + Inorganic triphosphate  (cytosol)
   Genes: WP_014230909.1 or WP_014230914.1
2. Polyphosphate kinase (PPKr)
   ATP + Phosphate → ADP + Diphosphate  (cytosol)
   Genes: WP_014230909.1 or WP_014230914.1

Putative Transporters
1. 3-phenylpropionate transport via proton symport, reversible (PPPNt2r)
   H+ [extracellular space] + Phenylpropanoate [extracellular space] ⇌ H+ [cytosol] + Phenylpropanoate [cytosol]
   Genes: WP_065302977.1

Vitamin B6 metabolism
1. Pyridoxine oxidase (PYDXNO), EC 1.4.3.5
   O2 + Pyridoxine → Hydrogen peroxide + Pyridoxal  (cytosol)
   Genes: WP_065303370.1

Raffinose Metabolism
1. Raffinose hydrolyzing enzyme (RAFH), EC 3.2.1.26
   H2O + Raffinose → D-Fructose + Melibiose  (cytosol)
   Genes: WP_065302249.1

Alternate Carbon source
1. Raffinose hydrolase (RAFHpp), EC 3.2.1.26
   H2O + Raffinose → D-Fructose + Melibiose  (periplasm)

Carbon fixation
1. Ribulose-bisphosphate carboxylase (RBCh), EC 4.1.1.39
   O2 + D-Ribulose 1,5-bisphosphate → 2-Phosphoglycolate + 3-Phospho-D-glycerate + 2 H+  (cytosol)

Pentose and glucuronate interconversions
1. Ribitol transport in via proton symporter (Rbtt2)
   H+ [extracellular space] + Ribitol [extracellular space] → H+ [cytosol] + Ribitol [cytosol]
   Genes: WP_014234530.1
2. Ribitol dehydrogenase (RBTDG), EC 1.1.1.56
   Nicotinamide adenine dinucleotide + Ribitol ⇌ H+ + Nicotinamide adenine dinucleotide - reduced + D-Ribulose  (cytosol)
   Genes: WP_065300231.1

Fructose and mannose metabolism
1. D sorbitol dehydrogenase  D fructose producing (SBTD_D2), EC 1.1.1.15
   Nicotinamide adenine dinucleotide + D-Sorbitol → D-Fructose + H+ + Nicotinamide adenine dinucleotide - reduced  (cytosol)

Secondary transporters
1. D sorbitol transport in via proton symport (SBTt2)
   H+ [extracellular space] + D-Sorbitol [extracellular space] → H+ [cytosol] + D-Sorbitol [cytosol]
   Genes: WP_065303163.1

Glycogen and sucrose metabolism
1. Sucrose phosphate synthase (SPS), EC 2.4.1.14
   D-Fructose 6-phosphate + UDPglucose → H+ + Sucrose 6-phosphate + UDP  (cytosol)
   Genes: WP_065302364.1

Alanine, aspartate and glutamate metabolism
1. Serine-pyruvate aminotransferase (SPTc), EC 2.6.1.51
   Pyruvate + L-Serine ⇌ L-Alanine + Hydroxypyruvate  (cytosol)
   Genes: WP_065302935.1

Oxidoreduction of electron transfer metabolites
1. Succinyl-coA reductase (NADPH) (SSCOARy), EC 1.2.1.76
   H+ + Nicotinamide adenine dinucleotide phosphate - reduced + Succinyl-CoA ⇌ Coenzyme A + Nicotinamide adenine dinucleotide phosphate + Succinic semialdehyde  (cytosol)
   Genes: WP_065303803.1

SUCC transport
1. Succinate transport via ABC system (SUCCabc)
   ATP [cytosol] + H2O [cytosol] + Succinate [extracellular space] → ADP [cytosol] + H+ [cytosol] + Phosphate [cytosol] + Succinate [cytosol]
   Genes: WP_014234757.1

FUM transport
1. Succinate:fumarate antiporter (SUCFUMt)
   Succinate [cytosol] + Fumarate [extracellular space] ⇌ Fumarate [cytosol] + Succinate [extracellular space]
   Genes: WP_014234181.1 or WP_020334755.1

Lipopolysaccharide biosynthesis
1. DTDP-4-dehydrorhamnose reductase (TDPDRRr), EC 1.1.1.133
   DTDP-L-rhamnose + Nicotinamide adenine dinucleotide phosphate ⇌ DTDP-4-dehydro-6-deoxy-L-mannose + H+ + Nicotinamide adenine dinucleotide phosphate - reduced  (cytosol)

Cofactor and Prosthetic Group Metabolism
1. Hydrogen peroxide reductase (thioredoxin) (THIORDXi), EC 1.11.1.16
   Hydrogen peroxide + Reduced thioredoxin → 2 H2O + Oxidized thioredoxin  (cytosol)
   Genes: (WP_014233348.1 and WP_065302747.1) or (WP_065302747.1 and WP_065303571.1)

Thiamine metabolism
1. Thiaminase (TMN), EC 3.5.99.2
   H2O + Thiamin → 4-Amino-5-hydroxymethyl-2-methylpyrimidine + 4-Methyl-5-(2-hydroxyethyl)-thiazole + H+  (cytosol)
   Genes: WP_065303218.1

Tryptophan metabolism
1. Tryptophan transaminase (TRPTA), EC 2.6.1.27
   2-Oxoglutarate + L-Tryptophan ⇌ L-Glutamate + Indolepyruvate  (cytosol)
   Genes: WP_014230455.1 or WP_065303164.1 or WP_065303881.1 or WP_081281074.1

Aminosugar metabolism
1. UDP-N-acetyl-D-glucosamine 2-epimerase (Hydrolysis) (UAG2EMA), EC 5.1.3.7
   H2O + UDP-N-acetyl-D-glucosamine → N-Acetyl-D-mannosamine + H+ + UDP  (cytosol)
   Genes: WP_065301849.1

UREA CYCLE
1. Urease (UREA), EC 3.5.1.5
   2 H+ + H2O + Urea → CO2 + 2 Ammonium  (cytosol)
   Genes: WP_014231742.1 and WP_014231743.1 and WP_065302536.1

Transport, ABC system
1. Urea transport via ABC system (periplasm) (UREAabcpp)
   ATP [cytosol] + H2O [cytosol] + Urea [periplasm] → ADP [cytosol] + H+ [cytosol] + Phosphate [cytosol] + Urea [cytosol]
   Genes: WP_014231736.1 and WP_014231738.1 and WP_014231740.1 and WP_065302538.1 and WP_065302539.1

Nucleotides and nucleic acids
1. Uricase (URIC), EC 1.7.3.3
   2 H2O + O2 + Urate → Allantoin + CO2 + Hydrogen peroxide  (cytosol)
   Genes: WP_020334079.1